Mergem of CHO translated to metanetx (mergem v1.1.0) (natJimenez/eukaryo_methods): choline biosynthesis III
Organism: an organism or community that the file does not name
3 reactions and 15 genes.

- CTP + phosphocholine + H+ -> CDP-choline + diphosphate in the cytosol. CTP:phosphocholine cytidylyltransferase, encoded by gp_EGV__NINE____SIX____TWO____FIVE____NINE______FOUR____SIX______ONE__ or gp_EGV__NINE____SIX____TWO____FIVE____EIGHT______FOUR____SIX______ONE__ or gp_EGW__ONE____FOUR____ONE____ZERO____SIX______FOUR____SIX______ONE__ or gp_EGV__NINE____SIX____THREE____EIGHT____SIX______FOUR____SIX______ONE__.
- a 1,2-diacyl-sn-glycerol + CDP-choline -> a phosphatidylcholine + CMP + H+ in the cytosol. diacylglycerol cholinephosphotransferase, encoded by gp_EGW__ZERO____THREE____FIVE____THREE____SIX______FOUR____SIX______ONE__ or gp_EGV__NINE____THREE____THREE____ONE____THREE______FOUR____SIX______ONE__ or gp_EGW__ZERO____TWO____FOUR____SEVEN____TWO______FOUR____SIX______ONE__.
- a phosphatidylcholine + H2O -> a phosphatidate + choline + H+ in the cytosol. phosphatidylcholine cholineesterase, encoded by gp_EGV__NINE____FOUR____NINE____ZERO____FIVE______FOUR____SIX______ONE__ or gp_EGW__ZERO____FIVE____FOUR____FIVE____FOUR______FOUR____SIX______ONE__ or gp_EGV__NINE____FOUR____THREE____ONE____FOUR______FOUR____SIX______ONE__ or gp_EGW__ZERO____ZERO____ZERO____ONE____ZERO______FOUR____SIX______ONE__ or gp_EGV__NINE____TWO____SEVEN____EIGHT____ZERO______FOUR____SIX______ONE__ or gp_EGW__ZERO____THREE____FIVE____SEVEN____ONE______FOUR____SIX______ONE__ or gp_EGV__NINE____NINE____ZERO____NINE____FOUR______FOUR____SIX______ONE__ or gp_EGW__ZERO____SIX____FOUR____ZERO____EIGHT______FOUR____SIX______ONE__.